One subsystem of BPE_RA9 (Devlin-Moyer/macaw), a genome-scale metabolic model of an organism or community that the file does not name: 3 reactions and 8 genes.

reaction | equation | compartment | EC | gene rule | PMID
malyl-CoA lyase;malyl coenzyme A lyase;(S)-malyl-CoA lyase;L-malyl CoA lyase | (S)-malyl-CoA <=> acetyl-CoA + glyoxylate | system | 4.1.3.24 | BP1348 | -
acetyl-CoA acetyltransferase;acetyl-CoA C-acetyltransferase;acetoacetyl-CoA beta-ketothiolase;acetoacetyl-CoA thiolase | 2 acetyl-CoA <=> acetoacetyl-CoA + CoA | system | 2.3.1.9 | BP0422 or BP0447 or BP2059 | -
3-hydroxybutyryl-CoA dehydrogenase;acetoacetyl-CoA reductase | acetoacetyl-CoA + NADPH + H+ => (3R)-3-hydroxybutanoyl-CoA + NADP+ | system | 1.1.1.36 | BP0772 or BP1150 or BP1672 or BP3244 | 10099235

Subsystem: ethylmalonyl-CoA pathway